cis-genanyl-CoA degradation in an organism or community that the file does not name
Subsystem of GCA_001025215.1 (dienerlab/2026_strain_course), a genome-scale metabolic model of an organism or community that the file does not name. It holds 4 reactions and 1 gene.

- ATP + CoA + Acetate → PPi + H+ + AMP + Acetyl-CoA in the cytosol. Acetate:CoA ligase (AMP-forming) (EC 6.2.1.1), no gene assigned.
- ATP + Acetate → PPi + Acetyl adenylate in the cytosol. ATP:acetate adenylyltransferase (EC 6.2.1.1), no gene assigned.
- CoA + Acetyl adenylate → H+ + AMP + Acetyl-CoA in the cytosol. acetyl adenylate:CoA acetyltransferase (EC 6.2.1.1), no gene assigned.
- ATP + H2CO3 + Geranoyl-CoA ⇌ Phosphate + H+ + ADP + Isohexenyl-glutaconyl-CoA in the cytosol. geranoyl-CoA:carbon-dioxide ligase (ADP-forming) (EC 6.4.1.5), encoded by AP012330_1_257.